One subsystem of ecModel (SysBioChalmers/EnzymeConstrained_humanModels), a genome-scale metabolic model of Homo sapiens: 387 reactions and 378 genes (part 1 of 2).

1. (arm)
   cocaine + H2O => pmet_HMR_8643  (cytosol)
   Genes: CES3 or CES2

2. (No1)
   pmet_HMR_8643 [cytosol] + 4.2669e-07 prot_Q6UWW8 [extracellular] => benzoate [cytosol] + ecgonine-methyl ester [cytosol] + H+ [cytosol]
   Genes: CES3

3. (No2)
   pmet_HMR_8643 [cytosol] + 1.1958e-07 prot_O00748 [extracellular] => benzoate [cytosol] + ecgonine-methyl ester [cytosol] + H+ [cytosol]
   Genes: CES2

4. (No1)
   cocaine [endoplasmic reticulum] + H2O [endoplasmic reticulum] + 1.1958e-07 prot_O00748 [extracellular] => benzoate [endoplasmic reticulum] + ecgonine-methyl ester [endoplasmic reticulum] + H+ [endoplasmic reticulum]
   Genes: CES2

5. (arm)
   hippurate + SAM => pmet_HMR_9474  (cytosol)
   Genes: COMT or LRRC51 or TOMT

6. (No1)
   0.00028058 prot_P21964 [extracellular] + pmet_HMR_9474 [cytosol] => O-methylhippurate [cytosol] + SAH [cytosol]
   Genes: COMT

7. (No2)
   0.00028058 prot_Q8WZ04 [extracellular] + pmet_HMR_9474 [cytosol] => O-methylhippurate [cytosol] + SAH [cytosol]
   Genes: LRRC51

8. (arm)
   gamma-glutamyl-beta-cyanoalanine + H2O => pmet_HMR_9571  (extracellular)
   Genes: GGT1 or GGT7 or GGTLC3

9. (No1)
   2.4155e-07 prot_P19440 + pmet_HMR_9571 => glutamate + H+ + L-3-cyanoalanine  (extracellular)
   Genes: GGT1

10. (arm)
   glutamate + 2 H+ + L-3-cyanoalanine => pmet_HMR_9572  (extracellular)
   Genes: GGT1 or GGT7 or GGTLC3

11. (No1)
   2.4155e-07 prot_P19440 + pmet_HMR_9572 => CO2 + gamma-glutamyl-3-aminopropiononitrile + H2O  (extracellular)
   Genes: GGT1

12. (No2)
   2.4155e-07 prot_Q9UJ14 + pmet_HMR_9572 => CO2 + gamma-glutamyl-3-aminopropiononitrile + H2O  (extracellular)
   Genes: GGT7

13. (No3)
   2.4155e-07 prot_B5MD39 + pmet_HMR_9572 => CO2 + gamma-glutamyl-3-aminopropiononitrile + H2O  (extracellular)
   Genes: GGTLC3

14. (No2)
   2.4155e-07 prot_Q9UJ14 + pmet_HMR_9571 => glutamate + H+ + L-3-cyanoalanine  (extracellular)
   Genes: GGT7

15. (No3)
   2.4155e-07 prot_B5MD39 + pmet_HMR_9571 => glutamate + H+ + L-3-cyanoalanine  (extracellular)
   Genes: GGTLC3

16. HMR_9489, EC 3.1.3.17
   [phosphorylase A] + 4 H2O => 2 [phosphorylase B] + 4 Pi  (cytosol)

17. (arm)
   2 [phosphorylase B] + 4 ATP => pmet_HMR_9488  (cytosol)
   Genes: PHKA2 or CALM2 or PHKG2 or CALM3 or CALM1

18. (No1)
   pmet_HMR_9488 [cytosol] + 1.1455e-05 prot_P46019 [extracellular] => [phosphorylase A] [cytosol] + 4 ADP [cytosol]
   Genes: PHKA2

19. (No2)
   pmet_HMR_9488 [cytosol] + 1.1455e-05 prot_P0DP24 [extracellular] => [phosphorylase A] [cytosol] + 4 ADP [cytosol]
   Genes: CALM2

20. (No3)
   pmet_HMR_9488 [cytosol] + 1.1455e-05 prot_P15735 [extracellular] => [phosphorylase A] [cytosol] + 4 ADP [cytosol]
   Genes: PHKG2

21. (No4)
   pmet_HMR_9488 [cytosol] + 1.1455e-05 prot_P0DP25 [extracellular] => [phosphorylase A] [cytosol] + 4 ADP [cytosol]
   Genes: CALM3

22. (No5)
   pmet_HMR_9488 [cytosol] + 1.1455e-05 prot_P0DP23 [extracellular] => [phosphorylase A] [cytosol] + 4 ADP [cytosol]
   Genes: CALM1

23. HMR_9494, EC 3.1.3.53
   [myosin light chain]-phosphate + H2O => m00190c + Pi  (cytosol)

24. (arm)
   m00190c + ATP => pmet_HMR_9493  (cytosol)
   Genes: MYLK or OBSL1

25. (No1)
   pmet_HMR_9493 [cytosol] + 5.3729e-05 prot_Q15746 [extracellular] => [myosin light chain]-phosphate [cytosol] + ADP [cytosol]
   Genes: MYLK

26. (No2)
   pmet_HMR_9493 [cytosol] + 5.3729e-05 prot_O75147 [extracellular] => [myosin light chain]-phosphate [cytosol] + ADP [cytosol]
   Genes: OBSL1

27. (arm)
   [pyruvate dehydrogenase (acetyl transferring)]-phosphate + H2O => pmet_HMR_9516  (cytosol)
   Genes: PDP1 or PDP2

28. (No1)
   pmet_HMR_9516 [cytosol] + 4.8309e-05 prot_Q9P0J1 [extracellular] => [pyruvate dehydrogenase (acetyl transferring)] [cytosol] + Pi [cytosol]
   Genes: PDP1

29. (arm)
   [pyruvate dehydrogenase (acetyl transferring)] + ATP => pmet_HMR_9517  (cytosol)
   Genes: PDK4 or PDK2 or PDK3 or PDK1

30. (No1)
   8.8183e-05 prot_Q16654 [extracellular] + pmet_HMR_9517 [cytosol] => [pyruvate dehydrogenase (acetyl transferring)]-phosphate [cytosol] + ADP [cytosol] + H+ [cytosol]
   Genes: PDK4

31. (No2)
   pmet_HMR_9517 [cytosol] + 8.8183e-05 prot_Q15119 [extracellular] => [pyruvate dehydrogenase (acetyl transferring)]-phosphate [cytosol] + ADP [cytosol] + H+ [cytosol]
   Genes: PDK2

32. (No3)
   pmet_HMR_9517 [cytosol] + 8.8183e-05 prot_Q15120 [extracellular] => [pyruvate dehydrogenase (acetyl transferring)]-phosphate [cytosol] + ADP [cytosol] + H+ [cytosol]
   Genes: PDK3

33. (No4)
   pmet_HMR_9517 [cytosol] + 8.8183e-05 prot_Q15118 [extracellular] => [pyruvate dehydrogenase (acetyl transferring)]-phosphate [cytosol] + ADP [cytosol] + H+ [cytosol]
   Genes: PDK1

34. (No2)
   pmet_HMR_9516 [cytosol] + 4.8309e-05 prot_Q9P2J9 [extracellular] => [pyruvate dehydrogenase (acetyl transferring)] [cytosol] + Pi [cytosol]
   Genes: PDP2

35. (No1)
   GTP [cytosol] + L-hydroxylysine [cytosol] + 0.00019984 prot_A2RU49 [extracellular] => GDP [cytosol] + 5-Phosphonooxy-L-lysine [cytosol]
   Genes: HYKK

36. (No1)
   H2O [cytosol] + 5-Phosphonooxy-L-lysine [cytosol] + 0.0086806 prot_Q8IUZ5 [extracellular] => 2-aminoadipate 6-semialdehyde [cytosol] + H+ [cytosol] + NH3 [cytosol] + Pi [cytosol]
   Genes: PHYKPL

37. (reversible) (No1)
   GDP [cytosol] + 5-Phosphonooxy-L-lysine [cytosol] + 2.5253e-06 prot_A2RU49 [extracellular] => GTP [cytosol] + L-hydroxylysine [cytosol]
   Genes: HYKK

38. (arm)
   [protein] + ATP => pmet_HMR_9577  (cytosol)
   Genes: (TGFBR1 and TGFBR2) or (IKBKB and CHUK) or (CSNK2A2 and CSNK2A1) or (CDK8 and CDK19) or (RAF1 and BRAF) or CAMKK1 or MAP3K14 or MAP3K9 or MARK4 or CDKL5 or CAMK1G or CDK11A or DYRK4 or MAP4K3 or MAP4K5 or CLK1 or PRKCH or VRK2 or MAP2K3 or DAPK2 or TRIO or MAPK9 or EIF2AK2 or CDK14 or RIOK2 or CDK17 or WNK1 or HIPK2 or PKN2 or MAP2K4 or SLK or CDK13 or ROCK1 or MAST4 or MAPK6 or CSNK2A2 or MAP4K4 or RPS6KA2 or PRKACA or RPS6KA6 or SPEG or MARK2 or STK10 or MAP3K13 or NUAK1 or MARK3 or MAP2K7 or PAK3 or ARAF or MKNK1 or MOK or STK17B or ULK2 or MAP3K4 or MAST2 or EIF2AK1 or NLK or AURKA or MAPKAPK5 or IRAK3 or MAP3K20 or MAP3K1 or SRPK1 or CDC7 or MAST3 or MKNK2 or MAPK1 or CDKL1 or VRK1 or RPS6KA5 or STK4 or CSNK2A1 or RIOK3 or PIM2 or CDK16 or STK24 or MAPK3 or SGK3 or RIPK2 or STK3 or DMPK or VRK3 or DYRK1B or AKT2 or PRKD2 or MAST1 or CDK6 or PRKAG2 or LIMK1 or TESK1 or MAPK8 or BMPR1A or MAP3K8 or RPS6KB1 or PRKAR1A or HIPK3 or CAMKK2 or MAPK14 or STK38 or CILK1 or PRP4K or TTK or CERT1 or CLK4 or CSNK1A1 or PRKAR2A or NEK11 or MAPKAPK3 or ACVR2B or NEK4 or ACVR1 or STK16 or PASK or STK25 or PRKD3 or AAK1 or AKT3 or CDK18 or NEK2 or RPS6KA1 or STK11 or SGK1 or NEK6 or NEK9 or MASTL or CIT or PKN1 or CDK2 or RIOK1 or GTF2F1 or STK35 or WNK4 or MAP2K2 or DYRK2 or PKMYT1 or EIF2AK4 or PRKCSH or STK33 or PAK4 or MAP3K10 or LATS1 or PRKAB2 or PRKAA1 or DSTYK or DCLK1 or CSNK1G2 or CDK7 or IRAK2 or CAMK1 or ROCK2 or STK26 or TAOK3 or SRPK2 or MAP3K7 or CDK4 or ACVR1B or NEK3 or RPS6KC1 or CDK9 or PRPF4 or PIM1 or RIPK1 or NEK1 or MAP2K5 or ENSG00000137843 or CDK15 or BMP2K or CDKL2 or MAP3K12 or TSSK4 or ULK3 or PDPK1 or MINK1 or CSNK1D or AKT1 or PLK4 or MAP3K6 or PRKACB or DYRK3 or MAP3K21 or CDC42BPA or CAMK2D or PLK2 or TLK2 or CASK or TAF1 or CAMK2G or PAK1 or ATM or CHEK1 or TAOK2 or LATS2 or CSNK1G3 or NEK7 or UHMK1 or CAMK4 or PRKCA or LRRK1 or TNIK or CDK20 or MAPK13 or BUB1B or SMG1 or DYRK1A or PINK1 or PSKH1 or KALRN or PKN3 or BRSK1 or TAOK1 or SIK3 or NEK8 or RPS6KA4 or MAPKAPK2 or HIPK1 or STK36 or NUAK2 or PRKCI or SNRK or PRKCD or STK17A or CDK5 or FASTK or MELK or STK32C or ILK or WEE1 or MAPK7 or PLK1 or CDK12 or DAPK3 or ULK4 or MAP4K2 or PBK or MLKL or MAP2K1 or CSNK1G1 or STK32A or BUB1 or MAP3K2 or SIK2 or CDK1 or DCLK2 or PRKCE or CDC42BPG or EIF2AK3 or TP53RK or OXSR1 or MAP3K11 or PLK3 or ATR or RPS6KB2 or CLK2 or ULK1 or RPS6KA3 or TSSK6 or ERN1 or GAK or AURKB or CLK3 or PAK2 or LIMK2 or CAMK1D or RIPK4 or TBK1 or CHEK2 or PRKX or IRAK1 or CDK10 or MAPK11 or BCR or MAPK12 or PRKAR1B or STK31 or PIK3R4 or MAP3K5 or IRAK4 or PIM3 or TLK1 or STK39 or CDC42BPB or MAP3K3 or BMPR2 or WHR1 or CSNK2B or STK38L or CSNK1E or CDK11B or CDK3 or PRKDC or IKBKE

39. (No1)
   pmet_HMR_9577 [cytosol] + 2.8058e-05 prot_P36897 [extracellular] + 2.8058e-05 prot_P37173 [extracellular] => ADP [cytosol] + phosphoprotein [cytosol]
   Genes: TGFBR1 and TGFBR2

40. (arm)
   H2O + phosphoprotein => pmet_HMR_9578  (cytosol)
   Genes: (PPP3CA and PPP3R1) or (PPP2R1A and PPP2CA) or (PPP2CB and PPP2R1A and PPP2R2A) or PPP5C or PHLPP2 or CTDP1 or PPP2R3A or DUSP12 or PHLPP1 or SSH1 or PPM1F or CDKN3 or PPM1A or PPP3CB or DUSP3 or PTPMT1 or DUSP16 or DUSP22 or PPM1G or PPP6C or PPP1R3C or DUSP1 or DUSP4 or PPP3CC or RPAP2 or STYXL1 or ILKAP or PPP2R1B or PPM1B or DUSP5 or DUSP6 or SSH2 or DUSP10 or DUSP11 or CTDSP1 or CTDSPL or PPP4C or PPP2R2B or DUSP2 or DUSP23 or SSU72 or PPM1K or DUSP7 or PPM1M or UBLCP1 or DUSP18 or ENSG00000167393 or PPM1D or PPP1CA or SSH3 or CTDSP2 or PPP1R2 or DUSP8 or PPP1CC or DUSP28 or PPP1CB or PGAM5 or DUSP14

41. (No1)
   pmet_HMR_9578 [cytosol] + 1.634e-06 prot_P63098 [extracellular] + 1.634e-06 prot_Q08209 [extracellular] => [protein] [cytosol] + Pi [cytosol]
   Genes: PPP3CA and PPP3R1

42. (No2)
   pmet_HMR_9578 [cytosol] + 1.634e-06 prot_P30153 [extracellular] + 1.634e-06 prot_P67775 [extracellular] => [protein] [cytosol] + Pi [cytosol]
   Genes: PPP2R1A and PPP2CA

43. (No3)
   pmet_HMR_9578 [cytosol] + 1.634e-06 prot_P30153 [extracellular] + 1.634e-06 prot_P62714 [extracellular] + 1.634e-06 prot_P63151 [extracellular] => [protein] [cytosol] + Pi [cytosol]
   Genes: PPP2CB and PPP2R1A and PPP2R2A

44. (No4)
   pmet_HMR_9578 [cytosol] + 1.634e-06 prot_P53041 [extracellular] => [protein] [cytosol] + Pi [cytosol]
   Genes: PPP5C

45. (No5)
   pmet_HMR_9578 [cytosol] + 1.634e-06 prot_Q6ZVD8 [extracellular] => [protein] [cytosol] + Pi [cytosol]
   Genes: PHLPP2

46. (No6)
   pmet_HMR_9578 [cytosol] + 1.634e-06 prot_Q9Y5B0 [extracellular] => [protein] [cytosol] + Pi [cytosol]
   Genes: CTDP1

47. (No7)
   pmet_HMR_9578 [cytosol] + 2.8607e-07 prot_Q06190 [extracellular] => [protein] [cytosol] + Pi [cytosol]
   Genes: PPP2R3A

48. (No8)
   1.0767e-06 prot_Q9UNI6 [extracellular] + pmet_HMR_9578 [cytosol] => [protein] [cytosol] + Pi [cytosol]
   Genes: DUSP12

49. (No9)
   pmet_HMR_9578 [cytosol] + 1.634e-06 prot_O60346 [extracellular] => [protein] [cytosol] + Pi [cytosol]
   Genes: PHLPP1

50. (No10)
   1.0767e-06 prot_Q8WYL5 [extracellular] + pmet_HMR_9578 [cytosol] => [protein] [cytosol] + Pi [cytosol]
   Genes: SSH1

51. (No11)
   pmet_HMR_9578 [cytosol] + 1.634e-06 prot_P49593 [extracellular] => [protein] [cytosol] + Pi [cytosol]
   Genes: PPM1F

52. (No12)
   1.0767e-06 prot_Q16667 [extracellular] + pmet_HMR_9578 [cytosol] => [protein] [cytosol] + Pi [cytosol]
   Genes: CDKN3

53. (No13)
   pmet_HMR_9578 [cytosol] + 1.634e-06 prot_P35813 [extracellular] => [protein] [cytosol] + Pi [cytosol]
   Genes: PPM1A

54. (No14)
   pmet_HMR_9578 [cytosol] + 1.634e-06 prot_P16298 [extracellular] => [protein] [cytosol] + Pi [cytosol]
   Genes: PPP3CB

55. (No15)
   1.0767e-06 prot_P51452 [extracellular] + pmet_HMR_9578 [cytosol] => [protein] [cytosol] + Pi [cytosol]
   Genes: DUSP3

56. (No16)
   1.0767e-06 prot_Q8WUK0 [extracellular] + pmet_HMR_9578 [cytosol] => [protein] [cytosol] + Pi [cytosol]
   Genes: PTPMT1

57. (No17)
   1.0767e-06 prot_Q9BY84 [extracellular] + pmet_HMR_9578 [cytosol] => [protein] [cytosol] + Pi [cytosol]
   Genes: DUSP16

58. (No18)
   1.0767e-06 prot_Q9NRW4 [extracellular] + pmet_HMR_9578 [cytosol] => [protein] [cytosol] + Pi [cytosol]
   Genes: DUSP22

59. (No19)
   pmet_HMR_9578 [cytosol] + 1.634e-06 prot_O15355 [extracellular] => [protein] [cytosol] + Pi [cytosol]
   Genes: PPM1G

60. (No20)
   pmet_HMR_9578 [cytosol] + 1.634e-06 prot_O00743 [extracellular] => [protein] [cytosol] + Pi [cytosol]
   Genes: PPP6C

61. (No21)
   2.8607e-07 prot_Q9UQK1 [extracellular] + pmet_HMR_9578 [cytosol] => [protein] [cytosol] + Pi [cytosol]
   Genes: PPP1R3C

62. (No22)
   1.0767e-06 prot_P28562 [extracellular] + pmet_HMR_9578 [cytosol] => [protein] [cytosol] + Pi [cytosol]
   Genes: DUSP1

63. (No23)
   1.0767e-06 prot_Q13115 [extracellular] + pmet_HMR_9578 [cytosol] => [protein] [cytosol] + Pi [cytosol]
   Genes: DUSP4

64. (No24)
   pmet_HMR_9578 [cytosol] + 1.634e-06 prot_P48454 [extracellular] => [protein] [cytosol] + Pi [cytosol]
   Genes: PPP3CC

65. (No25)
   pmet_HMR_9578 [cytosol] + 1.634e-06 prot_Q8IXW5 [extracellular] => [protein] [cytosol] + Pi [cytosol]
   Genes: RPAP2

66. (No26)
   2.8607e-07 prot_Q9Y6J8 [extracellular] + pmet_HMR_9578 [cytosol] => [protein] [cytosol] + Pi [cytosol]
   Genes: STYXL1

67. (No27)
   pmet_HMR_9578 [cytosol] + 1.634e-06 prot_Q9H0C8 [extracellular] => [protein] [cytosol] + Pi [cytosol]
   Genes: ILKAP

68. (No28)
   pmet_HMR_9578 [cytosol] + 2.8607e-07 prot_P30154 [extracellular] => [protein] [cytosol] + Pi [cytosol]
   Genes: PPP2R1B

69. (No29)
   pmet_HMR_9578 [cytosol] + 1.634e-06 prot_O75688 [extracellular] => [protein] [cytosol] + Pi [cytosol]
   Genes: PPM1B

70. (No30)
   1.0767e-06 prot_Q16690 [extracellular] + pmet_HMR_9578 [cytosol] => [protein] [cytosol] + Pi [cytosol]
   Genes: DUSP5

71. (No31)
   1.0767e-06 prot_Q16828 [extracellular] + pmet_HMR_9578 [cytosol] => [protein] [cytosol] + Pi [cytosol]
   Genes: DUSP6

72. (No32)
   1.0767e-06 prot_Q76I76 [extracellular] + pmet_HMR_9578 [cytosol] => [protein] [cytosol] + Pi [cytosol]
   Genes: SSH2

73. (No33)
   1.0767e-06 prot_Q9Y6W6 [extracellular] + pmet_HMR_9578 [cytosol] => [protein] [cytosol] + Pi [cytosol]
   Genes: DUSP10

74. (No34)
   2.8607e-07 prot_O75319 [extracellular] + pmet_HMR_9578 [cytosol] => [protein] [cytosol] + Pi [cytosol]
   Genes: DUSP11

75. (No35)
   pmet_HMR_9578 [cytosol] + 1.634e-06 prot_Q9GZU7 [extracellular] => [protein] [cytosol] + Pi [cytosol]
   Genes: CTDSP1

76. (No36)
   pmet_HMR_9578 [cytosol] + 1.634e-06 prot_O15194 [extracellular] => [protein] [cytosol] + Pi [cytosol]
   Genes: CTDSPL

77. (No37)
   pmet_HMR_9578 [cytosol] + 1.634e-06 prot_P60510 [extracellular] => [protein] [cytosol] + Pi [cytosol]
   Genes: PPP4C

78. (No38)
   pmet_HMR_9578 [cytosol] + 2.8607e-07 prot_Q00005 [extracellular] => [protein] [cytosol] + Pi [cytosol]
   Genes: PPP2R2B

79. (No39)
   1.0767e-06 prot_Q05923 [extracellular] + pmet_HMR_9578 [cytosol] => [protein] [cytosol] + Pi [cytosol]
   Genes: DUSP2

80. (No40)
   1.0767e-06 prot_Q9BVJ7 [extracellular] + pmet_HMR_9578 [cytosol] => [protein] [cytosol] + Pi [cytosol]
   Genes: DUSP23

81. (No41)
   pmet_HMR_9578 [cytosol] + 1.634e-06 prot_Q9NP77 [extracellular] => [protein] [cytosol] + Pi [cytosol]
   Genes: SSU72

82. (No42)
   pmet_HMR_9578 [cytosol] + 1.634e-06 prot_Q8N3J5 [extracellular] => [protein] [cytosol] + Pi [cytosol]
   Genes: PPM1K

83. (No43)
   1.0767e-06 prot_Q16829 [extracellular] + pmet_HMR_9578 [cytosol] => [protein] [cytosol] + Pi [cytosol]
   Genes: DUSP7

84. (No44)
   pmet_HMR_9578 [cytosol] + 1.634e-06 prot_Q96MI6 [extracellular] => [protein] [cytosol] + Pi [cytosol]
   Genes: PPM1M

85. (No45)
   pmet_HMR_9578 [cytosol] + 1.634e-06 prot_Q8WVY7 [extracellular] => [protein] [cytosol] + Pi [cytosol]
   Genes: UBLCP1

86. (No46)
   1.0767e-06 prot_Q8NEJ0 [extracellular] + pmet_HMR_9578 [cytosol] => [protein] [cytosol] + Pi [cytosol]
   Genes: DUSP18

87. (No47)
   pmet_HMR_9578 [cytosol] + 2.8607e-07 prot_Q9Y5P8 [extracellular] => [protein] [cytosol] + Pi [cytosol]
   Genes: ENSG00000167393

88. (No48)
   pmet_HMR_9578 [cytosol] + 1.634e-06 prot_O15297 [extracellular] => [protein] [cytosol] + Pi [cytosol]
   Genes: PPM1D

89. (No49)
   pmet_HMR_9578 [cytosol] + 1.634e-06 prot_P62136 [extracellular] => [protein] [cytosol] + Pi [cytosol]
   Genes: PPP1CA

90. (No50)
   1.0767e-06 prot_Q8TE77 [extracellular] + pmet_HMR_9578 [cytosol] => [protein] [cytosol] + Pi [cytosol]
   Genes: SSH3

91. (No2)
   pmet_HMR_9577 [cytosol] + 2.8058e-05 prot_O14920 [extracellular] + 2.8058e-05 prot_O15111 [extracellular] => ADP [cytosol] + phosphoprotein [cytosol]
   Genes: IKBKB and CHUK

92. (No3)
   pmet_HMR_9577 [cytosol] + 1.7361 prot_P19784 [extracellular] + 1.7361 prot_P68400 [extracellular] => ADP [cytosol] + phosphoprotein [cytosol]
   Genes: CSNK2A2 and CSNK2A1

93. (No4)
   pmet_HMR_9577 [cytosol] + 0.00099206 prot_P49336 [extracellular] + 0.00099206 prot_Q9BWU1 [extracellular] => ADP [cytosol] + phosphoprotein [cytosol]
   Genes: CDK8 and CDK19

94. (No5)
   pmet_HMR_9577 [cytosol] + 1.7361 prot_P04049 [extracellular] + 1.7361 prot_P15056 [extracellular] => ADP [cytosol] + phosphoprotein [cytosol]
   Genes: RAF1 and BRAF

95. (No6)
   pmet_HMR_9577 [cytosol] + 2.8058e-05 prot_Q8N5S9 [extracellular] => ADP [cytosol] + phosphoprotein [cytosol]
   Genes: CAMKK1

96. (No7)
   pmet_HMR_9577 [cytosol] + 0.0010684 prot_Q99558 [extracellular] => ADP [cytosol] + phosphoprotein [cytosol]
   Genes: MAP3K14

97. (No8)
   pmet_HMR_9577 [cytosol] + 0.0010684 prot_P80192 [extracellular] => ADP [cytosol] + phosphoprotein [cytosol]
   Genes: MAP3K9

98. (No9)
   pmet_HMR_9577 [cytosol] + 1.7361 prot_Q96L34 [extracellular] => ADP [cytosol] + phosphoprotein [cytosol]
   Genes: MARK4

99. (No10)
   pmet_HMR_9577 [cytosol] + 0.00099206 prot_O76039 [extracellular] => ADP [cytosol] + phosphoprotein [cytosol]
   Genes: CDKL5

100. (No11)
   pmet_HMR_9577 [cytosol] + 2.8058e-05 prot_Q96NX5 [extracellular] => ADP [cytosol] + phosphoprotein [cytosol]
   Genes: CAMK1G

101. (No12)
   pmet_HMR_9577 [cytosol] + 0.00099206 prot_Q9UQ88 [extracellular] => ADP [cytosol] + phosphoprotein [cytosol]
   Genes: CDK11A

102. (No13)
   5.291e-05 prot_Q9NR20 [extracellular] + pmet_HMR_9577 [cytosol] => ADP [cytosol] + phosphoprotein [cytosol]
   Genes: DYRK4

103. (No14)
   pmet_HMR_9577 [cytosol] + 1.7361 prot_Q8IVH8 [extracellular] => ADP [cytosol] + phosphoprotein [cytosol]
   Genes: MAP4K3

104. (No15)
   pmet_HMR_9577 [cytosol] + 1.7361 prot_Q9Y4K4 [extracellular] => ADP [cytosol] + phosphoprotein [cytosol]
   Genes: MAP4K5

105. (No16)
   5.291e-05 prot_P49759 [extracellular] + pmet_HMR_9577 [cytosol] => ADP [cytosol] + phosphoprotein [cytosol]
   Genes: CLK1

106. (No17)
   pmet_HMR_9577 [cytosol] + 2.8058e-05 prot_P24723 [extracellular] => ADP [cytosol] + phosphoprotein [cytosol]
   Genes: PRKCH

107. (No18)
   pmet_HMR_9577 [cytosol] + 1.7361 prot_Q86Y07 [extracellular] => ADP [cytosol] + phosphoprotein [cytosol]
   Genes: VRK2

108. (No19)
   0.003268 prot_P46734 [extracellular] + pmet_HMR_9577 [cytosol] => ADP [cytosol] + phosphoprotein [cytosol]
   Genes: MAP2K3

109. (No20)
   pmet_HMR_9577 [cytosol] + 1.7361 prot_Q9UIK4 [extracellular] => ADP [cytosol] + phosphoprotein [cytosol]
   Genes: DAPK2

110. (No21)
   pmet_HMR_9577 [cytosol] + 1.7361 prot_O75962 [extracellular] => ADP [cytosol] + phosphoprotein [cytosol]
   Genes: TRIO

111. (No22)
   pmet_HMR_9577 [cytosol] + 0.00028345 prot_P45984 [extracellular] => ADP [cytosol] + phosphoprotein [cytosol]
   Genes: MAPK9

112. (No23)
   pmet_HMR_9577 [cytosol] + 5.0505e-06 prot_P19525 [extracellular] => ADP [cytosol] + phosphoprotein [cytosol]
   Genes: EIF2AK2

113. (No24)
   pmet_HMR_9577 [cytosol] + 0.00099206 prot_O94921 [extracellular] => ADP [cytosol] + phosphoprotein [cytosol]
   Genes: CDK14

114. (No25)
   pmet_HMR_9577 [cytosol] + 1.7361 prot_Q9BVS4 [extracellular] => ADP [cytosol] + phosphoprotein [cytosol]
   Genes: RIOK2

115. (No26)
   pmet_HMR_9577 [cytosol] + 0.00099206 prot_Q00537 [extracellular] => ADP [cytosol] + phosphoprotein [cytosol]
   Genes: CDK17

116. (No27)
   pmet_HMR_9577 [cytosol] + 1.7361 prot_Q9H4A3 [extracellular] => ADP [cytosol] + phosphoprotein [cytosol]
   Genes: WNK1

117. (No28)
   pmet_HMR_9577 [cytosol] + 1.7361 prot_Q9H2X6 [extracellular] => ADP [cytosol] + phosphoprotein [cytosol]
   Genes: HIPK2

118. (No29)
   pmet_HMR_9577 [cytosol] + 2.8058e-05 prot_Q16513 [extracellular] => ADP [cytosol] + phosphoprotein [cytosol]
   Genes: PKN2

119. (No30)
   0.003268 prot_P45985 [extracellular] + pmet_HMR_9577 [cytosol] => ADP [cytosol] + phosphoprotein [cytosol]
   Genes: MAP2K4

120. (No31)
   pmet_HMR_9577 [cytosol] + 1.7361 prot_Q9H2G2 [extracellular] => ADP [cytosol] + phosphoprotein [cytosol]
   Genes: SLK

121. (No32)
   pmet_HMR_9577 [cytosol] + 0.00099206 prot_Q14004 [extracellular] => ADP [cytosol] + phosphoprotein [cytosol]
   Genes: CDK13

122. (No33)
   pmet_HMR_9577 [cytosol] + 1.7361 prot_Q13464 [extracellular] => ADP [cytosol] + phosphoprotein [cytosol]
   Genes: ROCK1

123. (No34)
   pmet_HMR_9577 [cytosol] + 1.7361 prot_O15021 [extracellular] => ADP [cytosol] + phosphoprotein [cytosol]
   Genes: MAST4

124. (No35)
   pmet_HMR_9577 [cytosol] + 0.00028345 prot_Q16659 [extracellular] => ADP [cytosol] + phosphoprotein [cytosol]
   Genes: MAPK6

125. (No36)
   pmet_HMR_9577 [cytosol] + 1.7361 prot_P19784 [extracellular] => ADP [cytosol] + phosphoprotein [cytosol]
   Genes: CSNK2A2

126. (No37)
   pmet_HMR_9577 [cytosol] + 1.7361 prot_O95819 [extracellular] => ADP [cytosol] + phosphoprotein [cytosol]
   Genes: MAP4K4

127. (No38)
   pmet_HMR_9577 [cytosol] + 1.7361 prot_Q15349 [extracellular] => ADP [cytosol] + phosphoprotein [cytosol]
   Genes: RPS6KA2

128. (No39)
   pmet_HMR_9577 [cytosol] + 1.4172e-05 prot_P17612 [extracellular] => ADP [cytosol] + phosphoprotein [cytosol]
   Genes: PRKACA

129. (No40)
   pmet_HMR_9577 [cytosol] + 1.7361 prot_Q9UK32 [extracellular] => ADP [cytosol] + phosphoprotein [cytosol]
   Genes: RPS6KA6

130. (No41)
   pmet_HMR_9577 [cytosol] + 1.7361 prot_Q15772 [extracellular] => ADP [cytosol] + phosphoprotein [cytosol]
   Genes: SPEG

131. (No42)
   pmet_HMR_9577 [cytosol] + 1.7361 prot_Q7KZI7 [extracellular] => ADP [cytosol] + phosphoprotein [cytosol]
   Genes: MARK2

132. (No43)
   pmet_HMR_9577 [cytosol] + 1.7361 prot_O94804 [extracellular] => ADP [cytosol] + phosphoprotein [cytosol]
   Genes: STK10

133. (No44)
   pmet_HMR_9577 [cytosol] + 0.0010684 prot_O43283 [extracellular] => ADP [cytosol] + phosphoprotein [cytosol]
   Genes: MAP3K13

134. (No45)
   pmet_HMR_9577 [cytosol] + 1.7361 prot_O60285 [extracellular] => ADP [cytosol] + phosphoprotein [cytosol]
   Genes: NUAK1

135. (No46)
   pmet_HMR_9577 [cytosol] + 1.7361 prot_P27448 [extracellular] => ADP [cytosol] + phosphoprotein [cytosol]
   Genes: MARK3

136. (No47)
   0.003268 prot_O14733 [extracellular] + pmet_HMR_9577 [cytosol] => ADP [cytosol] + phosphoprotein [cytosol]
   Genes: MAP2K7

137. (No48)
   pmet_HMR_9577 [cytosol] + 1.7361 prot_O75914 [extracellular] => ADP [cytosol] + phosphoprotein [cytosol]
   Genes: PAK3

138. (No49)
   pmet_HMR_9577 [cytosol] + 1.7361 prot_P10398 [extracellular] => ADP [cytosol] + phosphoprotein [cytosol]
   Genes: ARAF

139. (No50)
   pmet_HMR_9577 [cytosol] + 1.7361 prot_Q9BUB5 [extracellular] => ADP [cytosol] + phosphoprotein [cytosol]
   Genes: MKNK1

140. (No51)
   pmet_HMR_9577 [cytosol] + 0.00099206 prot_Q9UQ07 [extracellular] => ADP [cytosol] + phosphoprotein [cytosol]
   Genes: MOK

141. (No52)
   pmet_HMR_9577 [cytosol] + 1.7361 prot_O94768 [extracellular] => ADP [cytosol] + phosphoprotein [cytosol]
   Genes: STK17B

142. (No53)
   pmet_HMR_9577 [cytosol] + 1.7361 prot_Q8IYT8 [extracellular] => ADP [cytosol] + phosphoprotein [cytosol]
   Genes: ULK2

143. (No54)
   pmet_HMR_9577 [cytosol] + 0.0010684 prot_Q9Y6R4 [extracellular] => ADP [cytosol] + phosphoprotein [cytosol]
   Genes: MAP3K4

144. (No55)
   pmet_HMR_9577 [cytosol] + 1.7361 prot_Q6P0Q8 [extracellular] => ADP [cytosol] + phosphoprotein [cytosol]
   Genes: MAST2

145. (No56)
   pmet_HMR_9577 [cytosol] + 1.7361 prot_Q9BQI3 [extracellular] => ADP [cytosol] + phosphoprotein [cytosol]
   Genes: EIF2AK1

146. (No57)
   pmet_HMR_9577 [cytosol] + 0.00028345 prot_Q9UBE8 [extracellular] => ADP [cytosol] + phosphoprotein [cytosol]
   Genes: NLK

147. (No58)
   pmet_HMR_9577 [cytosol] + 1.7361 prot_O14965 [extracellular] => ADP [cytosol] + phosphoprotein [cytosol]
   Genes: AURKA

148. (No59)
   pmet_HMR_9577 [cytosol] + 1.7361 prot_Q8IW41 [extracellular] => ADP [cytosol] + phosphoprotein [cytosol]
   Genes: MAPKAPK5

149. (No60)
   pmet_HMR_9577 [cytosol] + 1.7361 prot_Q9Y616 [extracellular] => ADP [cytosol] + phosphoprotein [cytosol]
   Genes: IRAK3

150. (No61)
   pmet_HMR_9577 [cytosol] + 0.0010684 prot_Q9NYL2 [extracellular] => ADP [cytosol] + phosphoprotein [cytosol]
   Genes: MAP3K20

151. (No62)
   pmet_HMR_9577 [cytosol] + 0.0010684 prot_Q13233 [extracellular] => ADP [cytosol] + phosphoprotein [cytosol]
   Genes: MAP3K1

152. (No63)
   pmet_HMR_9577 [cytosol] + 1.7361 prot_Q96SB4 [extracellular] => ADP [cytosol] + phosphoprotein [cytosol]
   Genes: SRPK1

153. (No64)
   pmet_HMR_9577 [cytosol] + 1.7361 prot_O00311 [extracellular] => ADP [cytosol] + phosphoprotein [cytosol]
   Genes: CDC7

154. (No65)
   pmet_HMR_9577 [cytosol] + 1.7361 prot_O60307 [extracellular] => ADP [cytosol] + phosphoprotein [cytosol]
   Genes: MAST3

155. (No66)
   pmet_HMR_9577 [cytosol] + 1.7361 prot_Q9HBH9 [extracellular] => ADP [cytosol] + phosphoprotein [cytosol]
   Genes: MKNK2

156. (No67)
   pmet_HMR_9577 [cytosol] + 0.00028345 prot_P28482 [extracellular] => ADP [cytosol] + phosphoprotein [cytosol]
   Genes: MAPK1

157. (No68)
   pmet_HMR_9577 [cytosol] + 0.00099206 prot_Q00532 [extracellular] => ADP [cytosol] + phosphoprotein [cytosol]
   Genes: CDKL1

158. (No69)
   pmet_HMR_9577 [cytosol] + 1.7361 prot_Q99986 [extracellular] => ADP [cytosol] + phosphoprotein [cytosol]
   Genes: VRK1

159. (No70)
   pmet_HMR_9577 [cytosol] + 1.7361 prot_O75582 [extracellular] => ADP [cytosol] + phosphoprotein [cytosol]
   Genes: RPS6KA5

160. (No71)
   pmet_HMR_9577 [cytosol] + 1.7361 prot_Q13043 [extracellular] => ADP [cytosol] + phosphoprotein [cytosol]
   Genes: STK4

161. (No72)
   pmet_HMR_9577 [cytosol] + 1.7361 prot_P68400 [extracellular] => ADP [cytosol] + phosphoprotein [cytosol]
   Genes: CSNK2A1

162. (No73)
   pmet_HMR_9577 [cytosol] + 1.7361 prot_O14730 [extracellular] => ADP [cytosol] + phosphoprotein [cytosol]
   Genes: RIOK3

163. (No74)
   pmet_HMR_9577 [cytosol] + 1.7361 prot_Q9P1W9 [extracellular] => ADP [cytosol] + phosphoprotein [cytosol]
   Genes: PIM2

164. (No75)
   pmet_HMR_9577 [cytosol] + 0.00099206 prot_Q00536 [extracellular] => ADP [cytosol] + phosphoprotein [cytosol]
   Genes: CDK16

165. (No76)
   pmet_HMR_9577 [cytosol] + 1.7361 prot_Q9Y6E0 [extracellular] => ADP [cytosol] + phosphoprotein [cytosol]
   Genes: STK24

166. (No77)
   pmet_HMR_9577 [cytosol] + 0.00028345 prot_P27361 [extracellular] => ADP [cytosol] + phosphoprotein [cytosol]
   Genes: MAPK3

167. (No78)
   pmet_HMR_9577 [cytosol] + 1.7361 prot_Q96BR1 [extracellular] => ADP [cytosol] + phosphoprotein [cytosol]
   Genes: SGK3

168. (No79)
   pmet_HMR_9577 [cytosol] + 5.0505e-06 prot_O43353 [extracellular] => ADP [cytosol] + phosphoprotein [cytosol]
   Genes: RIPK2

169. (No80)
   pmet_HMR_9577 [cytosol] + 1.7361 prot_Q13188 [extracellular] => ADP [cytosol] + phosphoprotein [cytosol]
   Genes: STK3

170. (No81)
   pmet_HMR_9577 [cytosol] + 1.7361 prot_Q09013 [extracellular] => ADP [cytosol] + phosphoprotein [cytosol]
   Genes: DMPK

171. (No82)
   pmet_HMR_9577 [cytosol] + 2.1368e-06 prot_Q8IV63 [extracellular] => ADP [cytosol] + phosphoprotein [cytosol]
   Genes: VRK3

172. (No83)
   5.291e-05 prot_Q9Y463 [extracellular] + pmet_HMR_9577 [cytosol] => ADP [cytosol] + phosphoprotein [cytosol]
   Genes: DYRK1B

173. (No84)
   pmet_HMR_9577 [cytosol] + 1.7361 prot_P31751 [extracellular] => ADP [cytosol] + phosphoprotein [cytosol]
   Genes: AKT2

174. (No85)
   pmet_HMR_9577 [cytosol] + 2.8058e-05 prot_Q9BZL6 [extracellular] => ADP [cytosol] + phosphoprotein [cytosol]
   Genes: PRKD2

175. (No86)
   pmet_HMR_9577 [cytosol] + 1.7361 prot_Q9Y2H9 [extracellular] => ADP [cytosol] + phosphoprotein [cytosol]
   Genes: MAST1

176. (No87)
   pmet_HMR_9577 [cytosol] + 0.00099206 prot_Q00534 [extracellular] => ADP [cytosol] + phosphoprotein [cytosol]
   Genes: CDK6

177. (No88)
   pmet_HMR_9577 [cytosol] + 2.1368e-06 prot_Q9UGJ0 [extracellular] => ADP [cytosol] + phosphoprotein [cytosol]
   Genes: PRKAG2

178. (No89)
   pmet_HMR_9577 [cytosol] + 1.7361 prot_P53667 [extracellular] => ADP [cytosol] + phosphoprotein [cytosol]
   Genes: LIMK1

179. (No90)
   5.291e-05 prot_Q15569 [extracellular] + pmet_HMR_9577 [cytosol] => ADP [cytosol] + phosphoprotein [cytosol]
   Genes: TESK1

180. (No91)
   pmet_HMR_9577 [cytosol] + 0.00028345 prot_P45983 [extracellular] => ADP [cytosol] + phosphoprotein [cytosol]
   Genes: MAPK8

181. (No92)
   pmet_HMR_9577 [cytosol] + 2.8058e-05 prot_P36894 [extracellular] => ADP [cytosol] + phosphoprotein [cytosol]
   Genes: BMPR1A

Subsystem: Isolated